AGORA2 Enterococcus faecium E3548: Arginine and proline metabolism
Organism: Enterococcus faecium E3548
11 reactions and 10 genes.

1. 5-deoxyadenosine nuclosidase
   5-Deoxyadenosine + Water -> 5-deoxyribose + Adenine  (cytosol)

2. Arginine deiminase, EC 3.5.3.6
   L-arginine + Water -> L-citrulline + Ammonium  (cytosol)
   Genes: OKS_RS09095

3. Carbamate kinase, EC 2.7.2.2
   ATP + Carbon dioxide + Ammonium <-> ADP + Carbamoyl phosphate + 2 proton  (cytosol)
   Genes: OKS_RS09085

4. L-Erythro-4-Hydroxyglutamate:2-Oxoglutarate Aminotransferase, EC 2.6.1.1
   2-Oxoglutarate + erythro-4-hydroxy-L-glutamate(1-) -> 4-hydroxy-2-oxoglutarate(2-) + L-glutamate  (cytosol)
   Genes: OKS_RS11745 or OKS_RS09870

5. 2-dehydro-3-deoxy-phosphogluconate aldolase, EC 4.1.2.14
   4-hydroxy-2-oxoglutarate(2-) <-> glyoxylate + Pyruvate  (cytosol)
   Genes: OKS_RS13340 and OKS_RS13340

6. glutamate 5-kinase, EC 2.7.2.11
   ATP + L-glutamate -> ADP + L-Glutamate 5-phosphate  (cytosol)
   Genes: 1138926.3.1948.peg

7. Glutamate-5-semialdehyde dehydrogenase, reversible, EC 1.2.1.41
   L-Glutamate 5-phosphate + proton + Nicotinamide adenine dinucleotide phosphate - reduced <-> L-Glutamate 5-semialdehyde + Nicotinamide adenine dinucleotide phosphate + hydrogenphosphate  (cytosol)
   Genes: 1138926.3.1947.peg

8. ornithine transacetylase, EC 2.3.1.35
   N(2)-acetyl-L-ornithine + L-glutamate <-> N-acetyl-L-glutamate(2-) + Ornithine  (cytosol)
   Genes: 1138926.3.986_17.peg

9. methylthioadenosine nucleosidase, EC 3.2.2.16
   5-Methylthioadenosine + Water -> 5-Methylthio-D-ribose + Adenine  (cytosol)
   Genes: OKS_RS11835 and OKS_RS11835

10. L-ProlineNADP+ 5-oxidoreductase, EC 1.5.1.2
   Nicotinamide adenine dinucleotide phosphate + L-proline <-> 1-Pyrroline-5-carboxylate + 2 proton + Nicotinamide adenine dinucleotide phosphate - reduced  (cytosol)
   Genes: OKS_RS15350

11. L-ProlineNAD+ 5-Oxidoreductase, EC 1.5.1.2, 1.5.99.8
   Nicotinamide adenine dinucleotide + L-proline -> 1-Pyrroline-5-carboxylate + 2 proton + Nicotinamide adenine dinucleotide - reduced  (cytosol)
   Genes: OKS_RS15350

Genes: OKS_RS09095, OKS_RS09085, OKS_RS13340, OKS_RS11745, OKS_RS09870, 1138926.3.1947.peg, 1138926.3.1948.peg, OKS_RS11835, 1138926.3.986_17.peg, OKS_RS15350